Histidine metabolism in an organism or community that the file does not name
Subsystem of bin10.mdl (vicru93/Community-scale-metabolic-modelling-in-AD), a genome-scale metabolic model of an organism or community that the file does not name. It holds 15 reactions and 13 genes.
The model file names no subsystems; reactions are grouped by the subsystem or pathway that their identifiers have in BiGG, VMH, KEGG or MetaCyc, so a group may be only a fragment of its pathway.

- H2O + H+ + 4-Imidazolone-5-propanoate → N-Formimino-L-glutamate in the cytosol. 4-imidazolone-5-propanoate amidohydrolase (EC 3.5.2.7), encoded by bin10.fa_assembly.RAST.CDS.904_mRNA and bin10.fa_assembly.RAST.CDS.904.
- L-Glutamate + 5-Formiminotetrahydrofolate ⇌ Tetrahydrofolate + N-Formimino-L-glutamate in the cytosol. 5-Formiminotetrahydrofolate:L-glutamate N-formiminotransferase (EC 2.1.2.5), encoded by bin10.fa_assembly.RAST.CDS.903 or bin10.fa_assembly.RAST.CDS.903.
- H2O + NAD + Imidazole acetaldehyde → NADH + 2 H+ + 4-Imidazoleacetate in the cytosol. Imidazole acetaldehyde:NAD+ oxidoreductase (EC 1.2.1.3), encoded by bin10.fa_assembly.RAST.CDS.1175 and bin10.fa_assembly.RAST.CDS.1543 and bin10.fa_assembly.RAST.CDS.1175_mRNA and bin10.fa_assembly.RAST.CDS.1543_mRNA.
- H+ + 4-Imidazolone-5-propanoate ⇌ H2O + Urocanate in the cytosol. 4,5-Dihydro-4-oxo-5-imidazolepropanoate hydro-lyase (EC 4.2.1.49), encoded by bin10.fa_assembly.RAST.CDS.902_mRNA and bin10.fa_assembly.RAST.CDS.902.
- ATP + PRPP → Phosphoribosyl-ATP + PPi + H+ in the cytosol. 1-(5-phospho-D-ribosyl)-ATP:diphosphate phospho-alpha-D-ribosyl-transferase (EC 2.4.2.17), no gene assigned.
- H2O + Phosphoribosyl-ATP → PPi + 2 H+ + Phosphoribosyl-AMP in the cytosol. Phosphoribosyl-ATP pyrophosphohydrolase (EC 3.6.1.31), no gene assigned.
- Phosphoribosyl-AMP + H2O → phosphoribosylformiminoaicar-phosphate in the cytosol. 1-(5-phospho-D-ribosyl)-AMP 1,6-hydrolase (EC 3.5.4.19), no gene assigned.
- H+ + phosphoribosylformiminoaicar-phosphate → phosphoribulosylformimino-AICAR-phosphate in the cytosol. N-(5'-Phospho-D-ribosylformimino)-5-amino-1- (5''-phospho-D-ribosyl)-4-imidazolecarboxamide ketol-isomerase (EC 5.3.1.16), no gene assigned.
- L-Glutamine + phosphoribulosylformimino-AICAR-phosphate → D-erythro-imidazol-glycerol-phosphate + L-Glutamate + 2 H+ + AICAR in the cytosol. Imidazole-glycerol-3-phosphate synthase (EC 2.4.2.-, 4.3.2.10, 4.1.3.-), no gene assigned.
- imidazole acetol-phosphate + L-Glutamate → 2-Oxoglutarate + L-histidinol-phosphate in the cytosol. 5-Amino-2-oxopentanoate:2-oxoglutarate aminotransferase (EC 2.6.1.9), no gene assigned.
- H2O + L-histidinol-phosphate → Phosphate + L-Histidinol in the cytosol. L-Histidinol-phosphate phosphohydrolase (EC 3.1.3.15), encoded by bin10.fa_assembly.RAST.CDS.28_mRNA and bin10.fa_assembly.RAST.CDS.28.
- NAD + L-Histidinol → L-Histidinal + NADH + H+ in the cytosol. L-Histidinol:NAD+ oxidoreductase (EC 1.1.1.23), no gene assigned.
- H2O + NAD + L-Histidinal → NADH + 2 H+ + L-Histidine in the cytosol. L-Histidinal:NAD+ oxidoreductase (EC 1.1.1.23), no gene assigned.
- L-Histidine → NH3 + Urocanate in the cytosol. L-histidine ammonia-lyase (urocanate-forming) (EC 4.3.1.3), encoded by bin10.fa_assembly.RAST.CDS.901_mRNA and bin10.fa_assembly.RAST.CDS.901.
- D-erythro-imidazol-glycerol-phosphate → H2O + imidazole acetol-phosphate in the cytosol. D-erythro-1-(Imidazol-4-yl)glycerol 3-phosphate hydro-lyase (EC 4.2.1.19), no gene assigned.

Genes: bin10.fa_assembly.RAST.CDS.901_mRNA, bin10.fa_assembly.RAST.CDS.901, bin10.fa_assembly.RAST.CDS.28_mRNA, bin10.fa_assembly.RAST.CDS.28, bin10.fa_assembly.RAST.CDS.904_mRNA, bin10.fa_assembly.RAST.CDS.904, bin10.fa_assembly.RAST.CDS.1175, bin10.fa_assembly.RAST.CDS.1543, bin10.fa_assembly.RAST.CDS.1175_mRNA, bin10.fa_assembly.RAST.CDS.1543_mRNA, bin10.fa_assembly.RAST.CDS.902_mRNA, bin10.fa_assembly.RAST.CDS.902, bin10.fa_assembly.RAST.CDS.903